Exported by metabolic package - OptFlux Project (Fxe/biomodels): Oxidative Phosphorylation
Organism: an organism or community that the file does not name
3 reactions.
The model file names no subsystems; reactions are grouped by the subsystem or pathway that their identifiers have in BiGG, VMH, KEGG or MetaCyc, so a group may be only a fragment of its pathway.

1. Succinate dehydrogenase (irreversible)
   Ubiquinone-8_C49H74O4 + Succinate_C4H6O4 → Fumarate_C4H4O4 + Ubiquinol-8_C49H76O4  (cytosol)

2. ATP synthase (four protons for one ATP), EC 3.6.3.14
   4 H+ [extra Cellular] + Phosphate_H3O4P [cytosol] + ADP_C10H15N5O10P2 [cytosol] ⇌ H2O_H2O [cytosol] + 3 H+ [cytosol] + ATP_C10H16N5O13P3 [cytosol] Closed in the default model.

3. Thioredoxin reductase (NADPH), EC 1.6.4.5, 1.8.1.9
   H+ + Oxidized thioredoxin_X + NADPH_C21H30N7O17P3 → NADP+_C21H28N7O17P3 + Reduced thioredoxin_XH2  (cytosol)